Inorganic Ion Transport and Metabolism in Sneathia vaginalis
Subsystem of KBase model GCF_000973085.1, a genome-scale metabolic model of Sneathia vaginalis. It holds 5 reactions and 6 genes.
The model file names no subsystems; reactions are grouped by the subsystem or pathway that their identifiers have in BiGG, VMH, KEGG or MetaCyc, so a group may be only a fragment of its pathway.

- H2O [cytosol] + ATP [cytosol] + Cd2+ [cytosol] => ADP [cytosol] + Phosphate [cytosol] + H+ [cytosol] + Cd2+ [extracellular space]. Cadmium-translocating P-type ATPase (EC 3.6.3.3, 3.6.3.46, 3.A.3.-.-), encoded by VC03_RS04630 and VC03_RS06625.
- H2O [cytosol] + ATP [cytosol] + Phosphate [extracellular space] <=> ADP [cytosol] + 2 Phosphate [cytosol] + H+ [cytosol]. phosphate-transporting ATPase (EC 3.6.3.27, 3.A.1.7.-, 7.3.2.1), encoded by pstB and pstA and VC03_RS05415 and pstC.
- H2O [cytosol] + ATP [cytosol] + fe3 [extracellular space] => ADP [cytosol] + Phosphate [cytosol] + H+ [cytosol] + fe3 [cytosol]. ATP phosphohydrolase (ferric-ion-transporting) (EC 3.6.3.30, 7.2.2.e), no gene assigned.
- H2O [cytosol] + ATP [cytosol] + Hg2+ [cytosol] => ADP [cytosol] + Phosphate [cytosol] + H+ [cytosol] + Hg2+ [extracellular space]. Mercury (Hg+2) ABC transporter, encoded by VC03_RS04630 and VC03_RS06625.
- Sulfate + H+ => 2 O2 + H2S in the cytosol. Hydrogen sulfide oxidation, no gene assigned.

Genes: VC03_RS04630, VC03_RS06625, pstB, pstA, VC03_RS05415, pstC